VITAMIN B2 METABOLISM in an organism or community that the file does not name
Subsystem of Reduced_model_CF_ZeLa_P8_Bio146 (LewisLabUCSD/iCHO3K), a genome-scale metabolic model of an organism or community that the file does not name. It holds 5 reactions and 5 genes.

- h2o + FAD -> 2 H+ + fmn c17h19n4o9p + amp c10h12n5o7p in the extracellular space. FAD diphosphatase (EC 3.6.1.18, 3.6.1.9), encoded by Enpp1.
- 4 H+ + o2 + 4 iron (fe2+) -> 2 h2o + 4 iron (fe3+) in the cytosol. Ferroxidase (EC 1.16.3.1), encoded by Heph.
- h2o + fmn c17h19n4o9p -> phosphate + riboflavin c17h20n4o6 in the cytosol. acid phosphatase (FMN) (EC 3.1.3.102, 3.1.3.2), encoded by Acp1.
- atp c10h12n5o13p3 + riboflavin c17h20n4o6 -> H+ + adp c10h12n5o10p2 + fmn c17h19n4o9p in the cytosol. riboflavin kinase (EC 2.7.1.26), encoded by Rfk.
- atp c10h12n5o13p3 + H+ + fmn c17h19n4o9p -> diphosphate + FAD in the cytosol. FMN adenylyltransferase (EC 2.7.7.2), encoded by Flad1.